4-chlorocatechol degradation in an organism or community that the file does not name
Subsystem of B_producta (DriesClose/Validation-PaRMMoSaHN), a genome-scale metabolic model of an organism or community that the file does not name. It holds 3 reactions and 1 gene.

- H+ + NADH + Maleylacetate => NAD + 3-Oxoadipate in the cytosol. 3-oxoadipate:NAD+ oxidoreductase (EC 1.3.1.32), encoded by OCPOBL_13455.
- H+ + NADPH + Maleylacetate => NADP + 3-Oxoadipate in the cytosol. 3-oxoadipate:NADP+ oxidoreductase (EC 1.3.1.32), encoded by OCPOBL_13455.
- H+ + NADH + 5-Methylmaleylacetate => NAD + 2-Methyl-3-oxoadipate in the cytosol. maleylacetate reductase (EC 1.3.1.32), encoded by OCPOBL_13455.